De Novo Triacylglycerol Biosynthesis TG(20:4(5Z,8Z,11Z,14Z)/22:5(4Z,7Z,10Z,13Z,16Z)/20:4(8Z,11Z,14Z,17Z)) (PW158853)

Organism: Bos taurus
Category: Metabolic
Propagated by homology from PW025786

Summary:
A triglyceride (TG, triacylglycerol, TAG, or triacylglyceride) is an ester derived from glycerol and three fatty acids. Triglycerides are the main constituents of body fat in humans and other animals, as well as vegetable fat. They are also present in the blood to enable the bidirectional transference of adipose fat and blood glucose from the liver, and are a major component of human skin oils. (Wikipedia) De novo biosynthesis of triglycerides is also known as the phosphatidic acid pathway, and it is mainly associated with the liver and adipose tissue. All membrane-localized enzymes are coloured dark green in the image. First, dihydroxyacetone phosphate (or glycerone phosphate) from glycolysis is used by the cytosolic enzyme glycerol-3-phosphate dehydrogenase [NAD(+)] to synthesize sn-glycerol 3-phosphate. Second, the mitochondrial outer membrane enzyme glycerol-3-phosphate acyltransferase esterifies an acyl-group to the sn-1 position of sn-glycerol 3-phosphate to form 1-acyl-sn-glycerol 3-phosphate (lysophosphatidic acid or LPA). The next three steps are localized to the endoplasmic reticulum membrane. The enzyme 1-acyl-sn-glycerol-3-phosphate acyltransferase converts LPA into phosphatidic acid (1,2-diacyl-sn-glycerol 3-phosphate) by esterifying an acyl-group to the sn-2 position of the glycerol backbone. Next, magnesium-dependent phosphatidate phosphatase catalyzes the conversion of phosphatidic acid into diacylglycerol. Last, the enzyme diacylglycerol O-acyltransferase synthesizes triacylglycerol from diacylglycerol and a fatty acyl-CoA.

Proteins:
Glycerol-3-phosphate dehydrogenase [NAD(+)], cytoplasmic (GPD1, Q5EA88)

Metabolites:
Arachidonyl-CoA; Coenzyme A; DG(20:4(5Z,8Z,11Z,14Z)/22:5(4Z,7Z,10Z,13Z,16Z)/0:0); Dihydroxyacetone phosphate; Eicosatetraenoyl-CoA; Glycerol 3-phosphate; Hydrogen Ion; LysoPA(20:4(5Z,8Z,11Z,14Z)/0:0); NAD; NADH; Osbondoyl-CoA; PA(20:4(5Z,8Z,11Z,14Z)/22:5(4Z,7Z,10Z,13Z,16Z)); Phosphate; TG(20:4(5Z,8Z,11Z,14Z)/22:5(4Z,7Z,10Z,13Z,16Z)/20:4(8Z,11Z,14Z,17Z)); Water

Reactions among these elements:
1. Dihydroxyacetone phosphate + NADH => Glycerol 3-phosphate + NAD; catalyst: Glycerol-3-phosphate dehydrogenase [NAD(+)], cytoplasmic (GPD1)
2. Arachidonyl-CoA + Glycerol 3-phosphate => Coenzyme A + LysoPA(20:4(5Z,8Z,11Z,14Z)/0:0); catalyst: Glycerol-3-phosphate acyltransferase (GNPAT)
3. LysoPA(20:4(5Z,8Z,11Z,14Z)/0:0) + Osbondoyl-CoA => Coenzyme A + PA(20:4(5Z,8Z,11Z,14Z)/22:5(4Z,7Z,10Z,13Z,16Z)); catalyst: 1-Acyl-sn-glycerol-3-phosphate acyltransferase (AGPAT1)
4. PA(20:4(5Z,8Z,11Z,14Z)/22:5(4Z,7Z,10Z,13Z,16Z)) + Water => DG(20:4(5Z,8Z,11Z,14Z)/22:5(4Z,7Z,10Z,13Z,16Z)/0:0) + Phosphate; catalyst: Phosphatidate phosphatase
5. DG(20:4(5Z,8Z,11Z,14Z)/22:5(4Z,7Z,10Z,13Z,16Z)/0:0) + Eicosatetraenoyl-CoA => TG(20:4(5Z,8Z,11Z,14Z)/22:5(4Z,7Z,10Z,13Z,16Z)/20:4(8Z,11Z,14Z,17Z)) + Coenzyme A; catalyst: Diacylglycerol O-acyltransferase